filtered-Reactions.tbl (DriesClose/Validation-PaRMMoSaHN): flavin biosynthesis III (fungi)
Organism: an organism or community that the file does not name
9 reactions and 5 genes.

- 3 H2O + GTP → PPi + 3 H+ + Formate + 2,5-Diamino-6-(5'-phosphoribosylamino)-4-pyrimidineone in the cytosol. GTP 7,8-8,9-dihydrolase (diphosphate-forming) (EC 3.5.4.25), encoded by EGBHEG_19800. KEGG R00425; MetaNetX MNXR100455.
- H2O + H+ + 2,5-Diamino-6-(5'-phosphoribosylamino)-4-pyrimidineone → NH3 + 5-Amino-6--5-phosphoribosylaminouracil in the cytosol. 2,5-Diamino-6-hydroxy-4-(5-phosphoribosylamino)-pyrimidine 2-aminohydrolase (EC 3.5.4.26), encoded by EGBHEG_19790. KEGG R03459; MetaNetX MNXR97435.
- D-Ribulose5-phosphate → H+ + Formate + 3-4-dihydroxy-2-butanone4-phosphate in the cytosol. D-ribulose 5-phosphate formate-lyase (L-3,4-dihydroxybutan-2-one 4-phosphate-forming) (EC 4.1.99.12), encoded by EGBHEG_19800. KEGG R07281; MetaNetX MNXR97178.
- 4--1-D-Ribitylamino-5-aminouracil + 3-4-dihydroxy-2-butanone4-phosphate ⇌ 2 H2O + Phosphate + H+ + 6-7-Dimethyl-8--1-D-ribityllumazine in the cytosol. 5-amino-6-(D-ribitylamino)uracil butanedionetransferase (EC 2.5.1.78), encoded by EGBHEG_19805. KEGG R04457; MetaNetX MNXR97501.
- H+ + 2 6-7-Dimethyl-8--1-D-ribityllumazine → Riboflavin + 4--1-D-Ribitylamino-5-aminouracil in the cytosol. 6,7-Dimethyl-8-(1-D-ribityl)lumazine:6,7-dimethyl-8-(1-D-ribityl)lumazine 2,3-butanediyltransferase (EC 2.5.1.9), encoded by EGBHEG_19795. KEGG R00066; MetaNetX MNXR103430.
- Riboflavin + ATP → H+ + ADP + FMN in the cytosol. ATP:riboflavin 5'-phosphotransferase (EC 2.7.1.26), encoded by EGBHEG_19700. KEGG R00549; MetaNetX MNXR103429.
- ATP + FMN ⇌ PPi + FAD in the cytosol. ATP:FMN adenylyltransferase (EC 2.7.7.2), encoded by EGBHEG_19700. KEGG R00161; MetaNetX MNXR95501.
- H2O + H+ + 2,5-diamino-6-ribitylamino-4(3H)-pyrimidinone 5'-phosphate → NH3 + 5-Amino-6--5-phosphoribitylaminouracil in the cytosol. 2,5-diamino-6-ribitylamino-4(3H)-pyrimidinone 5'-phosphate deaminase (EC 3.5.4.26), encoded by EGBHEG_19790. KEGG R09377; MetaNetX MNXR112805.
- H2O + 5-Amino-6--5-phosphoribitylaminouracil → Phosphate + 4--1-D-Ribitylamino-5-aminouracil in the cytosol. pyrimidine phosphatase (EC 3.1.3.104), no gene assigned. KEGG R07280; MetaNetX MNXR96145.